A KEGG organism pathway
Organism: Citrobacter sp. TBCP-5362 (Prokaryotes > Bacteria > Enterobacteria > Citrobacter)
Derived from the reference map by orthology, which does not show that the pathway is active here.
Only part of this genome's gene assignments is listed here.

Reaction sequence 1:
1) L-Arginine => Agmatine. L-Arginine <=> Agmatine + CO2 (R00566, EC 4.1.1.19). Catalysed by arginine decarboxylase: speA (FD428_03755).
2) Agmatine => Putrescine. Agmatine + H2O <=> Putrescine + Urea (R01157, EC 3.5.3.11). Catalysed by agmatinase: speB (FD428_03760).
3) New starting compound: S-Adenosyl-L-methionine => S-Adenosylmethioninamine. S-Adenosyl-L-methionine + H+ <=> S-Adenosylmethioninamine + CO2 (R00178, EC 4.1.1.50). Catalysed by S-adenosylmethionine decarboxylase: speD (FD428_17640).
4) S-Adenosylmethioninamine + Putrescine => Spermidine. S-Adenosylmethioninamine + Putrescine <=> 5'-Methylthioadenosine + Spermidine (R01920, EC 2.5.1.16). Catalysed by spermidine synthase: speE (FD428_17635).

Reaction sequence 2 (genes listed for only part of it):
1) L-Arginine => N2-Succinyl-L-arginine. Succinyl-CoA + L-Arginine <=> CoA + N2-Succinyl-L-arginine (R00832, EC 2.3.1.109). Catalysed by arginine N-succinyltransferase: astA (FD428_12215).
2) N2-Succinyl-L-arginine => N2-Succinyl-L-ornithine. N2-Succinyl-L-arginine + 2 H2O <=> N2-Succinyl-L-ornithine + CO2 + 2 Ammonia (R04189, EC 3.5.3.23). Catalysed by succinylarginine dihydrolase: astB (FD428_12205).
3) N2-Succinyl-L-ornithine => N-Succinyl-L-glutamate 5-semialdehyde. Reaction R04217.
4) N-Succinyl-L-glutamate 5-semialdehyde => N-Succinyl-L-glutamate. N-Succinyl-L-glutamate 5-semialdehyde + NAD+ + H2O <=> N-Succinyl-L-glutamate + NADH + H+ (R05049, EC 1.2.1.71). Catalysed by succinylglutamic semialdehyde dehydrogenase: astD (FD428_12210).
5) N-Succinyl-L-glutamate => L-Glutamate. N-Succinyl-L-glutamate + H2O <=> L-Glutamate + Succinate (R00411, EC 3.5.1.96). Catalysed by succinylglutamate desuccinylase: astE (FD428_12200).

Reaction sequence 3:
1) L-Glutamate => L-Glutamyl 5-phosphate. ATP + L-Glutamate <=> ADP + L-Glutamyl 5-phosphate (R00239, EC 2.7.2.11). Catalysed by glutamate 5-kinase: proB (FD428_17125).
2) L-Glutamyl 5-phosphate => L-Glutamate 5-semialdehyde. L-Glutamate 5-semialdehyde + Orthophosphate + NADP+ <=> L-Glutamyl 5-phosphate + NADPH + H+ (R03313, EC 1.2.1.41). Catalysed by glutamate-5-semialdehyde dehydrogenase: proA (FD428_17120).
3) L-Glutamate 5-semialdehyde <=> (S)-1-Pyrroline-5-carboxylate. L-Glutamate 5-semialdehyde <=> (S)-1-Pyrroline-5-carboxylate + H2O (R03314). Non-enzymatic.
4) (S)-1-Pyrroline-5-carboxylate <=> L-Proline. L-Proline + NADP+ <=> (S)-1-Pyrroline-5-carboxylate + NADPH + H+ (R01251, EC 1.5.1.2). Catalysed by pyrroline-5-carboxylate reductase: proC (FD428_16375).

Reaction sequence 4:
1) L-Proline => (S)-1-Pyrroline-5-carboxylate. L-Proline + Quinone <=> (S)-1-Pyrroline-5-carboxylate + Hydroquinone (R01253, EC 1.5.5.2). Catalysed by RHH-type transcriptional regulator, proline utilization regulon repressor / proline dehydrogenase / delta 1-pyrroline-5-carboxylate dehydrogenase: putA (FD428_12990).
2) (S)-1-Pyrroline-5-carboxylate <=> L-Glutamate 5-semialdehyde. L-Glutamate 5-semialdehyde <=> (S)-1-Pyrroline-5-carboxylate + H2O (R03314). Non-enzymatic.
3) L-Glutamate 5-semialdehyde => L-Glutamate. L-Glutamate 5-semialdehyde + NADP+ + H2O <=> L-Glutamate + NADPH + H+ (R13148, EC 1.2.1.88). Catalysed by RHH-type transcriptional regulator, proline utilization regulon repressor / proline dehydrogenase / delta 1-pyrroline-5-carboxylate dehydrogenase: putA.

Further reactions:
* (S)-1-Pyrroline-5-carboxylate <=> L-Proline. L-Proline + NAD+ <=> (S)-1-Pyrroline-5-carboxylate + NADH + H+ (R01248, EC 1.5.1.2). Catalysed by pyrroline-5-carboxylate reductase: proC.
* 4-Aminobutyraldehyde => 4-Aminobutanoate. 4-Aminobutyraldehyde + NAD+ + H2O <=> 4-Aminobutanoate + NADH + H+ (R02549, EC 1.2.1.19). Catalysed by aminobutyraldehyde dehydrogenase: patD (FD428_10935).
* Putrescine => N-Acetylputrescine. Acetyl-CoA + Putrescine <=> CoA + N-Acetylputrescine (R01154, EC 2.3.1.57). Catalysed by diamine N-acetyltransferase: speG (FD428_11375).
* Putrescine => 4-Aminobutyraldehyde. Putrescine + 2-Oxoglutarate <=> 4-Aminobutyraldehyde + L-Glutamate (R01155, EC 2.6.1.82). Catalysed by putrescine aminotransferase: ygjG (FD428_03075).
* L-Glutamate 5-semialdehyde => L-Glutamate. L-Glutamate 5-semialdehyde + NAD+ + H2O <=> L-Glutamate + NADH + H+ (R00245, EC 1.2.1.88). Catalysed by RHH-type transcriptional regulator, proline utilization regulon repressor / proline dehydrogenase / delta 1-pyrroline-5-carboxylate dehydrogenase: putA.
* (S)-1-Pyrroline-5-carboxylate => L-Glutamate. (S)-1-Pyrroline-5-carboxylate + NAD+ + 2 H2O <=> L-Glutamate + NADH + H+ (R00707, EC 1.2.1.88). Catalysed by RHH-type transcriptional regulator, proline utilization regulon repressor / proline dehydrogenase / delta 1-pyrroline-5-carboxylate dehydrogenase: putA.
* L-1-Pyrroline-3-hydroxy-5-carboxylate => Hydroxyproline. Hydroxyproline + NAD+ <=> L-1-Pyrroline-3-hydroxy-5-carboxylate + NADH + H+ (R03291, EC 1.5.1.2). Catalysed by pyrroline-5-carboxylate reductase: proC.
* L-1-Pyrroline-3-hydroxy-5-carboxylate => Hydroxyproline. Hydroxyproline + NADP+ <=> L-1-Pyrroline-3-hydroxy-5-carboxylate + NADPH + H+ (R03293, EC 1.5.1.2). Catalysed by pyrroline-5-carboxylate reductase: proC.
* L-4-Hydroxyglutamate semialdehyde => L-erythro-4-Hydroxyglutamate. L-erythro-4-Hydroxyglutamate + NADH + H+ <=> L-4-Hydroxyglutamate semialdehyde + NAD+ + H2O (R05051, EC 1.2.1.88). Catalysed by RHH-type transcriptional regulator, proline utilization regulon repressor / proline dehydrogenase / delta 1-pyrroline-5-carboxylate dehydrogenase: putA.
* L-1-Pyrroline-3-hydroxy-5-carboxylate => L-erythro-4-Hydroxyglutamate. L-1-Pyrroline-3-hydroxy-5-carboxylate + NAD+ + 2 H2O <=> L-erythro-4-Hydroxyglutamate + NADH + H+ (R04444, EC 1.2.1.88). Catalysed by RHH-type transcriptional regulator, proline utilization regulon repressor / proline dehydrogenase / delta 1-pyrroline-5-carboxylate dehydrogenase: putA.
* L-1-Pyrroline-3-hydroxy-5-carboxylate => L-erythro-4-Hydroxyglutamate. L-1-Pyrroline-3-hydroxy-5-carboxylate + NADP+ + 2 H2O <=> L-erythro-4-Hydroxyglutamate + NADPH + H+ (R04445, EC 1.2.1.88). Catalysed by RHH-type transcriptional regulator, proline utilization regulon repressor / proline dehydrogenase / delta 1-pyrroline-5-carboxylate dehydrogenase: putA.

Name of this pathway: Arginine and proline metabolism - Citrobacter sp. TBCP-5362
KEGG pathway ciq00330
Class: Metabolism > Amino acid metabolism

Modules complete in this genome:
* Polyamine biosynthesis, arginine => agmatine => putrescine => spermidine (M00133)
* Proline biosynthesis, glutamate => proline (M00015)
* Arginine succinyltransferase pathway, arginine => glutamate (M00879)
* Proline degradation, proline => glutamate (M00970)
